One subsystem of Path2Models BMID000000141442, a genome-scale metabolic model of Mycobacterium vanbaalenii (strain DSM 7251 / PYR-1): 16 reactions and 98 genes.
The model assigns no subsystems; reactions are grouped by the KEGG pathway of their KEGG reaction, so a group may be only a fragment of its pathway. Arrows are two-way because the pipeline did not curate directions.

reaction | equation | compartment | EC | gene rule | PMID
(S)-3-Hydroxybutanoyl-CoA hydro-lyase | H2O + crotonoyl-CoA(4-) <-> (S)-3-hydroxybutanoyl-CoA(4-) | intracellular | 4.2.1.-, 4.2.1.116, 4.2.1.17, 4.2.1.55 | Mvan_0780 or Mvan_1226 or Mvan_1270 or Mvan_1272 or Mvan_1990 or Mvan_2089 or Mvan_2320 or Mvan_2741 or Mvan_4005 or Mvan_4083 or Mvan_4579 or Mvan_4680 or Mvan_4681 or Mvan_4851 or Mvan_4992 or Mvan_5066 or Mvan_5216 or Mvan_5266 or Mvan_5613 or MetaCyc_GIWR_222_MONOMER or MetaCyc_GIWR_343_MONOMER or MetaCyc_GIWR_347_MONOMER or MetaCyc_GIWR_1634_MONOMER or MetaCyc_GIWR_1995_MONOMER or MetaCyc_GIWR_1996_MONOMER or MetaCyc_GIWR_1997_MONOMER or MetaCyc_GIWR_1999_MONOMER or MetaCyc_GIWR_2628_MONOMER or MetaCyc_GIWR_2896_MONOMER or MetaCyc_GIWR_3065_MONOMER or MetaCyc_GIWR_3425_MONOMER or MetaCyc_GIWR_3629_MONOMER or MetaCyc_GIWR_3966_MONOMER or MetaCyc_GIWR_4020_MONOMER or MetaCyc_GIWR_4171_MONOMER or MetaCyc_GIWR_4242_MONOMER or MetaCyc_GIWR_4265_MONOMER or MetaCyc_GIWR_4288_MONOMER or MetaCyc_GIWR_4628_MONOMER | -
(S)-3-Hydroxybutanoyl-CoA:NAD+ oxidoreductase | H(+) + NADH(2-) + acetoacetyl-CoA(4-) <-> (S)-3-hydroxybutanoyl-CoA(4-) + NAD(+) | intracellular | 1.1.1.157, 1.1.1.211, 1.1.1.35 | Mvan_5066 or Mvan_0802 | -
Indole-3-acetaldehyde:NAD+ oxidoreductase | H2O + indole-3-acetaldehyde + NAD(+) <-> 2 H(+) + NADH(2-) + indole-3-acetate | intracellular | 1.2.1.3 | Mvan_0105 or Mvan_1328 or Mvan_1468 or Mvan_1643 or Mvan_1856 or Mvan_4953 or Mvan_5157 or MetaCyc_GIWR_490_MONOMER or MetaCyc_GIWR_1337_MONOMER or MetaCyc_GIWR_1477_MONOMER | -
Indole-3-acetamide amidohydrolase | H2O + indole-3-acetamide <-> NH4(+) + indole-3-acetate | intracellular | 3.5.1.4 | Mvan_2213 or Mvan_3155 or Mvan_3824 or MetaCyc_GIWR_3071_MONOMER or MetaCyc_GIWR_3172_MONOMER or MetaCyc_GIWR_5879_MONOMER or MetaCyc_GIWR_2227_MONOMER or MetaCyc_GIWR_3854_MONOMER or MetaCyc_GIWR_4084_MONOMER | -
3-Indoleacetonitrile aminohydrolase | H(+) + indole-3-acetonitrile + 2 H2O <-> H(+) + NH4(+) + indole-3-acetate | intracellular | 3.5.5.1 | MetaCyc_GIWR_818_MONOMER or MetaCyc_GIWR_1225_MONOMER or MetaCyc_GIWR_1230_MONOMER or MetaCyc_GIWR_3179_MONOMER | -
5-Hydroxykynurenamine:oxygen oxidoreductase(deaminating)(flavin-containing) | H2O + 5-hydroxykynurenamine + dioxygen <-> NH4(+) + H2O + hydrogen peroxide + quinoline-4,6-diol | intracellular | 1.4.3.4 | Mvan_1178 or Mvan_1866 or Mvan_5578 | -
3-Hydroxykynurenamine:oxygen oxidoreductase(deaminating)(flavin-containing) | dioxygen + 3-Hydroxykynurenamine <-> NH4(+) + hydrogen peroxide + quinoline-4,8-diol | intracellular | 1.4.3.4 | Mvan_1178 or Mvan_1866 or Mvan_5578 | -
5-Hydroxytryptamine:oxygen oxidoreductase(deaminating)(flavin-containing) | H(+) + H2O + serotonin + dioxygen <-> H(+) + (5-hydroxyindol-3-yl)acetaldehyde + NH4(+) + hydrogen peroxide | intracellular | 1.4.3.21, 1.4.3.22, 1.4.3.4 | Mvan_1178 or Mvan_1866 or Mvan_5578 or MetaCyc_GIWR_2232_MONOMER or MetaCyc_GIWR_3432_MONOMER or MetaCyc_GIWR_5631_MONOMER | -
5-Hydroxyindoleacetaldehyde:NAD+ oxidoreductase | 2 H(+) + NADH(2-) + (5-hydroxyindol-3-yl)acetate <-> (5-hydroxyindol-3-yl)acetaldehyde + H2O + NAD(+) | intracellular | 1.2.1.3 | Mvan_0105 or Mvan_1328 or Mvan_1468 or Mvan_1643 or Mvan_1856 or Mvan_4953 or Mvan_5157 or MetaCyc_GIWR_490_MONOMER or MetaCyc_GIWR_1337_MONOMER or MetaCyc_GIWR_1477_MONOMER | -
5-hydroxyindoleacetaldehyde:oxygen oxidoreductase | H(+) + (5-hydroxyindol-3-yl)acetate + hydrogen peroxide <-> (5-hydroxyindol-3-yl)acetaldehyde + H2O + dioxygen | intracellular | 1.2.3.1 | Mvan_0105 or Mvan_1328 or Mvan_1468 or Mvan_1643 or Mvan_1856 or Mvan_4953 or Mvan_5157 | -
R02670 | 2 H(+) + 2 hydrogen peroxide + 2 superoxide + Cinnavalininate <-> 2 3-hydroxyanthranilate + 4 dioxygen | intracellular | 1.11.1.21, 1.11.1.6 | Mvan_3201 or Mvan_5493 or Mvan_2984 or Mvan_3208 | -
Tryptamine:oxygen oxidoreductase(deaminating) | H(+) + H2O + dioxygen + tryptaminium <-> H(+) + NH4(+) + hydrogen peroxide + indole-3-acetaldehyde | intracellular | 1.4.3.21, 1.4.3.22, 1.4.3.4 | Mvan_1178 or Mvan_1866 or Mvan_5578 or MetaCyc_GIWR_2232_MONOMER or MetaCyc_GIWR_3432_MONOMER or MetaCyc_GIWR_5631_MONOMER | -
Acetyl-CoA:acetyl-CoA C-acetyltransferase | CoA + acetoacetyl-CoA(4-) <-> 2 acetyl-CoA(4-) | intracellular | 2.3.1.16, 2.3.1.9 | Mvan_0260 or Mvan_0900 or Mvan_0916 or Mvan_1976 or Mvan_1988 or Mvan_3068 or Mvan_4305 or Mvan_4677 or Mvan_4866 or Mvan_4891 or Mvan_4939 or Mvan_5067 or Mvan_5222 or Mvan_5259 or Mvan_5282 | -
Glutaryl-CoA:(acceptor) 2,3-oxidoreductase (decarboxylating) | CO(2) + crotonoyl-CoA(4-) + a reduced electron-transfer flavoprotein <-> Electron-transferring flavoprotein + glutaryl-CoA(5-) | intracellular | 1.3.8.6, 1.3.99.7 | Mvan_1857 or Mvan_4671 | -
Indole-3-acetamide hydro-lyase | indole-3-acetamide <-> indole-3-acetonitrile + H2O | intracellular | 4.2.1.84 | Mvan_0647 or Mvan_0648 or Mvan_5825 or Mvan_5826 or MetaCyc_GIWR_5882_MONOMER or MetaCyc_GIWR_5883_MONOMER or MetaCyc_GIWR_652_MONOMER or MetaCyc_GIWR_653_MONOMER | -
R04293 | H2O + quinolinate(2-) <-> cis,cis-2-amino-3-(3-oxoprop-1-enyl)but-2-enedioate | intracellular | - | - | -

Genes: Mvan_5066, Mvan_0802, Mvan_0780, Mvan_1226, Mvan_1270, Mvan_1272, Mvan_1990, Mvan_2089, Mvan_2320, Mvan_2741, Mvan_4005, Mvan_4083, Mvan_4579, Mvan_4680, Mvan_4681, Mvan_4851, Mvan_4992, Mvan_5216, Mvan_5266, Mvan_5613, MetaCyc_GIWR_222_MONOMER, MetaCyc_GIWR_343_MONOMER, MetaCyc_GIWR_347_MONOMER, MetaCyc_GIWR_1634_MONOMER, MetaCyc_GIWR_1995_MONOMER, MetaCyc_GIWR_1996_MONOMER, MetaCyc_GIWR_1997_MONOMER, MetaCyc_GIWR_1999_MONOMER, MetaCyc_GIWR_2628_MONOMER, MetaCyc_GIWR_2896_MONOMER, MetaCyc_GIWR_3065_MONOMER, MetaCyc_GIWR_3425_MONOMER, MetaCyc_GIWR_3629_MONOMER, MetaCyc_GIWR_3966_MONOMER, MetaCyc_GIWR_4020_MONOMER, MetaCyc_GIWR_4171_MONOMER, MetaCyc_GIWR_4242_MONOMER, MetaCyc_GIWR_4265_MONOMER, MetaCyc_GIWR_4288_MONOMER, MetaCyc_GIWR_4628_MONOMER, Mvan_0260, Mvan_0900, Mvan_0916, Mvan_1976, Mvan_1988, Mvan_3068, Mvan_4305, Mvan_4677, Mvan_4866, Mvan_4891, Mvan_4939, Mvan_5067, Mvan_5222, Mvan_5259, Mvan_5282, Mvan_1857, Mvan_4671, Mvan_3201, Mvan_5493, Mvan_2984, Mvan_3208, Mvan_1178, Mvan_1866, Mvan_5578, MetaCyc_GIWR_2232_MONOMER, MetaCyc_GIWR_3432_MONOMER, MetaCyc_GIWR_5631_MONOMER, Mvan_0105, Mvan_1328, Mvan_1468, Mvan_1643, Mvan_1856, Mvan_4953, Mvan_5157, MetaCyc_GIWR_490_MONOMER, MetaCyc_GIWR_1337_MONOMER, MetaCyc_GIWR_1477_MONOMER, Mvan_0647, Mvan_0648, Mvan_5825, Mvan_5826, MetaCyc_GIWR_5882_MONOMER, MetaCyc_GIWR_5883_MONOMER, MetaCyc_GIWR_652_MONOMER, MetaCyc_GIWR_653_MONOMER, Mvan_2213, Mvan_3155, Mvan_3824, MetaCyc_GIWR_3071_MONOMER, MetaCyc_GIWR_3172_MONOMER, MetaCyc_GIWR_5879_MONOMER, MetaCyc_GIWR_2227_MONOMER, MetaCyc_GIWR_3854_MONOMER, MetaCyc_GIWR_4084_MONOMER, MetaCyc_GIWR_818_MONOMER, MetaCyc_GIWR_1225_MONOMER, MetaCyc_GIWR_1230_MONOMER, MetaCyc_GIWR_3179_MONOMER

Subsystem: Tryptophan metabolism